Microcystis_aeruginosa_NIES-843_net_KBase_model (jackmeersman/ComputationalBiologyResearch): beta-Alanine metabolism
Organism: Microcystis aeruginosa
5 reactions and 9 genes.
The model file names no subsystems; reactions are grouped by the subsystem or pathway that their identifiers have in BiGG, VMH, KEGG or MetaCyc, so a group may be only a fragment of its pathway.

1. N-Acetyl-beta-alanine amidohydrolase (rxn00658_c0), EC 3.5.1.21
   H2O + N-Acetyl-beta-alanine ⇌ Acetate + beta-Alanine  (cytosol_0)
   Genes: kb|g.1551.peg.4418

2. 3 aminopropanal NAD oxidoreductase (rxn00653_c0), EC 1.2.1.-, 1.2.1.19, 1.2.1.3
   NADH + 2 H+ + beta-Alanine ⇌ H2O + NAD + 3-Aminopropanal  (cytosol_0)
   Genes: kb|g.1551.peg.789

3. Pantoate beta alanine ligase AMP forming (rxn01791_c0), EC 6.3.2.1
   ATP + beta-Alanine + Pantoate → PPi + AMP + 2 H+ + PAN  (cytosol_0)
   Genes: kb|g.1551.peg.4866

4. beta alanyl CoA ammonia lyase acryloyl CoA forming (rxn02182_c0), EC 4.3.1.6
   beta-Alanyl-CoA ⇌ NH3 + Acrylyl-CoA  (cytosol_0)
   Genes: kb|g.1551.peg.3825 or kb|g.1551.peg.490 or kb|g.1551.peg.501

5. L aspartate 1 carboxy lyase beta alanine forming (rxn00346_c0), EC 4.1.1.11, 4.1.1.15
   L-Aspartate + H+ → CO2 + beta-Alanine  (cytosol_0)
   Genes: ((kb|g.1551.peg.2564)) or ((kb|g.1551.peg.3139)) or ((kb|g.1551.peg.833))